One subsystem of The Consensus Genome-Scale Metabolic Model of Yeast (hongzhonglu/digital_cell_course), a genome-scale metabolic model of Saccharomyces cerevisiae S288C: 13 reactions and 22 genes.

- acetate + ATP + CoA => acetyl-CoA + AMP + diphosphate in the cytoplasm. acetyl-CoA synthetase (EC 6.2.1.1), encoded by ACS1 or ACS2. PMID 8910545.
- acetate + ATP + CoA => acetyl-CoA + AMP + diphosphate in the nucleus. acetyl-CoA synthetase nuclear (EC 6.2.1.1), encoded by ACS2. PMID 16857587.
- acetaldehyde + H2O + NADP(+) => acetate + 2 H+ + NADPH in the mitochondrion. aldehyde dehydrogenase (acetylaldehyde, NADP) (EC 1.2.1.5), encoded by ALD5 or ALD4. PMID 15256563.
- (S)-malate + NADP(+) => CO2 + NADPH + pyruvate in the mitochondrion. malic enzyme (NADP) (EC 1.1.1.38), encoded by MAE1. PMID 9603875, 15491864, 22851014.
- pyruvate + 2-hydroxyglutarate => (R)-lactate + 2-oxoglutarate in the mitochondrion. (R)-2-hydroxyglutarate:pyruvate oxidoreductase (EC 1.1.99.40), encoded by DLD2 or DLD3.
- 2-oxoglutarate + acetyl-CoA + H2O => CoA + H+ + homocitrate in the mitochondrion. homocitrate synthase (EC 2.3.3.14), encoded by LYS21 or LYS20. MetaNetX ID curated (PR #220)
- (R)-lactate [cytoplasm] + 2 ferricytochrome c [mitochondrion] => 2 ferrocytochrome c [mitochondrion] + pyruvate [cytoplasm]. (R)-lactate:ferricytochrome-c 2-oxidoreductase (EC 1.1.2.4, 1.1.99.-), encoded by (DLD1 and CYC7) or (DLD1 and CYC1) or (CYC7 and DLD3) or (DLD3 and CYC1). MetaNetX ID curated (PR #220)
- ATP + bicarbonate + pyruvate => ADP + H+ + oxaloacetate + phosphate in the cytoplasm. pyruvate carboxylase (EC 6.4.1.1), encoded by PYC2 or PYC1.
- (R)-S-lactoylglutathione + H2O => (R)-lactate + glutathione + H+ in the cytoplasm. hydroxyacylglutathione hydrolase (EC 3.1.2.6), encoded by GLO2.
- (R)-lactate + H+ <=> H2O + methylglyoxal in the cytoplasm. (R)-lactate hydro-lyase (EC 4.2.1.130), encoded by HSP31 or SNO4 or HSP33 or HSP32. added after new annotation (PR #142)
- H+ + methylglyoxal + NADPH => (S)-lactaldehyde + NADP(+) in the cytoplasm. L-lactaldehyde:NADP+ 1-oxidoreductase (EC 1.1.1.-, 1.1.1.21, 1.1.1.265, 1.1.1.283), encoded by GRE3 or GRE2. PMID 12722185.
- (S)-lactaldehyde + H2O + NAD => (S)-lactate + 2 H+ + NADH in the cytoplasm. lactaldehyde dehydrogenase, encoded by GRE2. PMID 3908097.
- glutathione + methylglyoxal => (R)-S-lactoylglutathione in the cytoplasm. lactoylglutathione lyase (EC 4.4.1.5), encoded by GLO1.

Subsystem: Pyruvate metabolism